Glycolysis/gluconeogenesis in Bifidobacterium bifidum PRL2010
Subsystem of AGORA 1.03 Bifidobacterium bifidum PRL2010, a genome-scale metabolic model of Bifidobacterium bifidum PRL2010. It holds 27 reactions and 20 genes.

1. 6-phospho-beta-glucosidase (6PHBG), EC 3.2.1.86
   Water + Salicin 6-phosphate → 2-(Hydroxymethyl)phenol + D-Glucose 6-phosphate  (cytosol)
   Genes: 702459.6.peg.1790

2. alpha-D-Glucose 6-phosphate ketol-isomerase (G6PI), EC 5.1.3.15, 5.3.1.9
   D-Glucose 6-phosphate ⇌ beta-D-glucose 6-phosphate  (cytosol)
   Genes: 702459.6.peg.377

3. beta-D-Glucose 6-phosphate ketol-isomerase (G6PI3), EC 5.3.1.9
   beta-D-glucose 6-phosphate ⇌ D-Fructose 6-phosphate  (cytosol)
   Genes: 702459.6.peg.377

4. Phosphofructokinase (PFK), EC 2.7.1.11
   ATP + D-Fructose 6-phosphate → ADP + D-Fructose 1,6-bisphosphate + proton  (cytosol)

5. Fructose-Bisphosphate Aldolase (FBA), EC 4.1.2.13
   D-Fructose 1,6-bisphosphate ⇌ Dihydroxyacetone phosphate + Glyceraldehyde 3-phosphate  (cytosol)
   Genes: 702459.6.peg.147

6. Triose-Phosphate Isomerase (TPI), EC 5.3.1.1
   Dihydroxyacetone phosphate ⇌ Glyceraldehyde 3-phosphate  (cytosol)
   Genes: 702459.6.peg.1084

7. Glyceraldehyde-3-Phosphate Dehydrogenase (GAPD), EC 1.2.1.12, 1.2.1.59
   Glyceraldehyde 3-phosphate + Nicotinamide adenine dinucleotide + hydrogenphosphate ⇌ 3-Phospho-D-glyceroyl phosphate + proton + Nicotinamide adenine dinucleotide - reduced  (cytosol)
   Genes: 702459.6.peg.624

8. Acylphosphatase (ACYP), EC 3.6.1.7
   3-Phospho-D-glyceroyl phosphate + Water → 3-Phospho-D-glycerate + proton + hydrogenphosphate  (cytosol)
   Genes: 702459.6.peg.301

9. Phosphoglycerate Kinase (PGK), EC 2.7.2.3
   3-Phospho-D-glycerate + ATP ⇌ 3-Phospho-D-glyceroyl phosphate + ADP  (cytosol)
   Genes: 702459.6.peg.1085

10. Phosphoglycerate Mutase (PGM), EC 5.4.2.1, 5.4.2.11, 5.4.2.12
   D-Glycerate 2-phosphate ⇌ 3-Phospho-D-glycerate  (cytosol)
   Genes: 702459.6.peg.1557

11. Glucose-6-Phosphate Isomerase (PGI), EC 5.3.1.9
   D-Glucose 6-phosphate ⇌ D-Fructose 6-phosphate  (cytosol)
   Genes: 702459.6.peg.377

12. Phosphoglucomutase (PGMT), EC 5.4.2.2, 5.4.2.5, 5.4.2.8
   D-Glucose 1-phosphate ⇌ D-Glucose 6-phosphate  (cytosol)
   Genes: 702459.6.peg.771 or 702459.6.peg.1582

13. Salicin 6 phosphate glucohydrolase (6PHBG2)
   Water + Salicin 6-phosphate → 2-(Hydroxymethyl)phenol + beta-D-glucose 6-phosphate  (cytosol)
   Genes: 702459.6.peg.1790

14. Arbutin 6-phosphate glucohydrolase (AB6PGH), EC 3.2.1.86
   Arbutin 6-phosphate + Water → D-Glucose 6-phosphate + Hydroquinone  (cytosol)
   Genes: 702459.6.peg.1790

15. Arbutin 6-phosphate glucohydrolase (AB6PGH2)
   Arbutin 6-phosphate + Water → beta-D-glucose 6-phosphate + Hydroquinone  (cytosol)
   Genes: 702459.6.peg.1790

16. alcohol dehydrogenase (ethanol) (ALCD2x), EC 1.1.1.1, 1.1.1.71
   ethanol + Nicotinamide adenine dinucleotide ⇌ acetaldehyde + proton + Nicotinamide adenine dinucleotide - reduced  (cytosol)
   Genes: 702459.6.peg.1633

17. Aldehyde Dehydrogenase (Acetaldehyde, NAD) (ALDD2x), EC 1.2.1.3, 1.2.1.5
   acetaldehyde + Water + Nicotinamide adenine dinucleotide → acetate + 2 proton + Nicotinamide adenine dinucleotide - reduced  (cytosol)
   Genes: 702459.6.peg.1429

18. aldehyde dehydrogenase D glyceraldehyde NAD (ALDD8x)
   D-Glyceraldehyde + Water + Nicotinamide adenine dinucleotide → D-glycerate + 2 proton + Nicotinamide adenine dinucleotide - reduced  (cytosol)
   Genes: 702459.6.peg.1429

19. 6-phospho-beta-glucosidase (BGLA1)
   6-Phospho-beta-D-glucosyl-(1,4)-D-glucose + Water → D-Glucose 6-phosphate + D-glucose  (cytosol)
   Genes: 702459.6.peg.1790

20. Polyphosphate glucokinase (EC 2.7.1.63) (GLKKpppi)
   D-glucose + triphosphate(5-) → D-Glucose 6-phosphate + proton + Diphosphate  (cytosol)
   Genes: 702459.6.peg.718

21. Hexokinase (D-Glucose:ATP) (HEX1), EC 2.7.1.1, 2.7.1.2
   ATP + D-glucose → ADP + D-Glucose 6-phosphate + proton  (cytosol)

22. Enolase (ENO), EC 4.2.1.11
   D-Glycerate 2-phosphate ⇌ Water + Phosphoenolpyruvate  (cytosol)
   Genes: 702459.6.peg.750

23. Pyruvate Kinase (PYK), EC 2.7.1.40
   ADP + proton + Phosphoenolpyruvate → ATP + pyruvate  (cytosol)
   Genes: 702459.6.peg.789

24. L-Lactate Dehydrogenase (LDH_L), EC 1.1.1.27
   (S)-lactate + Nicotinamide adenine dinucleotide ⇌ proton + Nicotinamide adenine dinucleotide - reduced + pyruvate  (cytosol)
   Genes: 702459.6.peg.571 or 702459.6.peg.1082

25. glucose-1-phosphate adenylyltransferase (GLGC), EC 2.7.7.27
   ATP + D-Glucose 1-phosphate + proton → ADP alpha-D-glucoside(2-) + Diphosphate  (cytosol)
   Genes: 702459.6.peg.861

26. pyruvate dehydrogenase (dihydrolipoamide dehydrogenase) (PDHc)
   dihydrolipoamide + Nicotinamide adenine dinucleotide → proton + lipoamide + Nicotinamide adenine dinucleotide - reduced  (cytosol)
   Genes: 702459.6.peg.729 or 702459.6.peg.1583

27. Phosphofructokinase (PFK_2), EC 2.7.1.11, 2.7.1.144, 2.7.1.56
   ATP + D-Tagatose 6-phosphate → ADP + proton + D-Tagatose 1,6-biphosphate  (cytosol)